One subsystem of Gut microbiome atlas model msp_0166, a genome-scale metabolic model of Bifidobacterium longum (metagenomic species pangenome msp_0166): 8 reactions.
The model file names no subsystems; reactions are grouped by the subsystem or pathway that their identifiers have in BiGG, VMH, KEGG or MetaCyc, so a group may be only a fragment of its pathway.

1. glutathione:NADP+ oxidoreductase, EC 1.6.4.2, 1.8.1.7
   NADPH + H+ + Oxidized glutathione => NADP + 2 GSH  (cytosol)

2. glutathione hydralase (periplasmic), EC 2.3.2.2, 3.4.11.4
   H2O + GSH <=> L-Glutamate + Cys-Gly  (cytosol)

3. L-Glutamate:L-cysteine gamma-ligase (ADP-forming), EC 6.3.2.2
   ATP + L-Glutamate + L-Cysteine => ADP + Phosphate + H+ + gamma-Glutamylcysteine  (cytosol)

4. membrane alanyl aminopeptidase, EC 3.4.11.2, 3.4.11.1, 3.4.11.23, 3.4.13.3
   H2O + Cys-Gly <=> Glycine + L-Cysteine  (cytosol)

5. Isocitrate:NADP+ oxidoreductase (decarboxylating), EC 1.1.1.42
   NADP + Isocitrate => NADPH + CO2 + 2-Oxoglutarate  (cytosol)

6. S-adenosylmethioninamine:cadaverine 3-aminopropyltransferase, EC 2.5.1.16
   S-Adenosylmethioninamine + Cadaverine => H+ + 5-Methylthioadenosine + Aminopropylcadaverine  (cytosol)

7. 2'-deoxyribonucleoside-diphosphate:tryparedoxin-disulfide, EC 1.17.4.1
   H2O + 2'-Deoxyribonucleoside diphosphate + Tryparedoxin disulfide => 2 H+ + Ribonucleoside diphosphate + Tryparedoxin  (cytosol)

8. 2'-deoxyribonucleoside-diphosphate:trypanothione-disulfide, EC 1.17.4.1
   TSH + Ribonucleoside diphosphate => H2O + TSST + 2'-Deoxyribonucleoside diphosphate  (cytosol)

Subsystem: Glutathione metabolism